Stanieria-Cyanosphaera (paromita98/RECONSTRUCTION-OF-GENOME-SCALE-METABOLIC-MODEL): glutaryl-CoA degradation
Organism: Stanieria cyanosphaera
22 reactions and 1 gene.

1. Acetyl-CoA:acetyl-CoA C-acetyltransferase (rxn00178_c0), EC 2.3.1.9
   2 Acetyl-CoA <=> CoA + Acetoacetyl-CoA  (cytosol)
   Genes: NC_019748_1_4786513_4787691

2. (S)-3-Hydroxybutanoyl-CoA:NAD+ oxidoreductase (rxn01451_c0), EC 1.1.1.35
   NAD + (S)-3-Hydroxybutyryl-CoA <=> H+ + NADH + Acetoacetyl-CoA  (cytosol)

3. butanoyl-CoA:acetyl-CoA C-butanoyltransferase (rxn00874_c0), EC 2.3.1.9, 2.3.1.16
   Acetyl-CoA + Butyryl-CoA <=> CoA + 3-Oxohexanoyl-CoA  (cytosol)

4. (S)-Hydroxyhexanoyl-CoA:NAD+ oxidoreductase (rxn03249_c0), EC 1.1.1.35
   NAD + (S)-Hydroxyhexanoyl-CoA <=> H+ + NADH + 3-Oxohexanoyl-CoA  (cytosol)

5. Glutaryl-CoA:(acceptor) 2,3-oxidoreductase (decarboxylating) (rxn01802_c0), EC 1.3.8.6
   H+ + FAD + Glutaryl-CoA => CO2 + Crotonyl-CoA + FADH2  (cytosol)

6. (S)-3-Hydroxyhexadecanoyl-CoA:NAD+ oxidoreductase (rxn03239_c0), EC 1.1.1.35
   NAD + (S)-3-Hydroxyhexadecanoyl-CoA <=> H+ + NADH + 3-Oxopalmitoyl-CoA  (cytosol)

7. (S)-3-Hydroxydodecanoyl-CoA:NAD+ oxidoreductase (rxn03242_c0), EC 1.1.1.35
   NAD + (S)-3-Hydroxydodecanoyl-CoA <=> H+ + NADH + 3-Oxododecanoyl-CoA  (cytosol)

8. (S)-Hydroxydecanoyl-CoA:NAD+ oxidoreductase (rxn03244_c0), EC 1.1.1.35
   NAD + (S)-Hydroxydecanoyl-CoA <=> H+ + NADH + 3-Oxodecanoyl-CoA  (cytosol)

9. (S)-Hydroxyoctanoyl-CoA:NAD+ oxidoreductase (rxn03246_c0), EC 1.1.1.35
   NAD + (S)-Hydroxyoctanoyl-CoA <=> H+ + NADH + 3-Oxooctanoyl-CoA  (cytosol)

10. 3alpha,7alpha,24-trihydroxy-5beta-cholestanoyl-CoA:NAD+ oxidoreductase (rxn03287_c0), EC 1.1.1.35
   NAD + 3alpha,7alpha,24-Trihydroxy-5beta-cholestanoyl-CoA <=> H+ + NADH + 3alpha,7alpha-Dihydroxy-5beta-24-oxocholestanoyl-CoA  (cytosol)

11. 3alpha,7alpha,12alpha,24-tetrahydroxy-5beta-cholestanoyl-CoA:NAD+ oxidoreductase (rxn03289_c0), EC 1.1.1.35
   NAD + 3alpha,7alpha,12alpha,24-Tetrahydroxy-5beta-cholestanoyl-CoA <=> H+ + NADH + 3alpha,7alpha,12alpha-Trihydroxy-5beta-24-oxocholestanoyl-CoA  (cytosol)

12. 3alpha,7alpha,12alpha,24-tetrahydroxy-5beta-cholestanoyl-CoA:NAD+ oxidoreductase (rxn15495_c0), EC 1.1.1.35
   NAD + (24R,25R)-3alpha,7alpha,12alpha,24-Tetrahydroxy-5beta-cholestan-26- oyl-CoA <=> H+ + NADH + 3alpha,7alpha,12alpha-Trihydroxy-5beta-24-oxocholestanoyl-CoA  (cytosol)

13. (3S)-3-Hydroxyacyl-CoA:NAD+ oxidoreductase (rxn03860_c0), EC 1.1.1.35
   NAD + (Hydroxymethylphenyl)succinyl-CoA <=> H+ + NADH + Benzoylsuccinyl-CoA  (cytosol)

14. (S)-3-hydroxyacyl-CoA:NAD+ oxidoreductase (rxn04750_c0), EC 1.1.1.35
   H+ + NADH + 3-Oxoadipyl-CoA => NAD + (3S)-3-Hydroxyadipyl-CoA  (cytosol)

15. (3S)-3-Hydroxyacyl-CoA:NAD+ oxidoreductase (rxn06037_c0), EC 1.1.1.35
   NAD + (S)-3-Hydroxyacyl-CoA <=> H+ + NADH + 3-Oxoacyl-CoA  (cytosol)

16. (S)-3-Hydroxytetradecanoyl-CoA:NAD+ oxidoreductase (rxn06777_c0), EC 1.1.1.35
   H+ + NADH + 3-Oxotetradecanoyl-CoA => NAD + (S)-3-Hydroxytetradecanoyl-CoA  (cytosol)

17. rxn07680 (rxn07680_c0), EC 1.1.1.35
   NAD + 3-Hydroxy-OPC8-CoA <=> H+ + NADH + 3-Oxo-OPC8-CoA  (cytosol)

18. rxn07684 (rxn07684_c0), EC 1.1.1.35
   NAD + 3-Hydroxy-OPC6-CoA <=> H+ + NADH + 3-Oxo-OPC6-CoA  (cytosol)

19. rxn07688 (rxn07688_c0), EC 1.1.1.35
   NAD + 3-Hydroxy-OPC4-CoA <=> H+ + NADH + 3-Oxo-OPC4-CoA  (cytosol)

20. 3-hydroxy-5-methylhex-4-enoyl-CoA:NAD+ oxidoreductase (rxn07883_c0), EC 1.1.1.35
   NAD + 3-Hydroxy-5-methylhex-4-enoyl-CoA <=> H+ + NADH + 5-Methyl-3-oxo-4-hexenoyl-CoA  (cytosol)

21. 3-hydroxyacyl-CoA dehydrogenase (3-oxooctadecanoyl-CoA) (rxn08700_c0), EC 1.1.1.35
   NAD + (S)-3-Hydroxyoctadecanoyl-CoA => H+ + NADH + 3-Oxostearoyl-CoA  (cytosol)

22. 3-Hydroxy-2-methylpropanoate:NAD+ oxidoreductase (rxn15510_c0), EC 1.1.1.31
   NAD + (2R)-3-hydroxy-2-methylpropanoate <=> H+ + NADH + (2S)-2-methyl-3-oxopropanoate  (cytosol)